AGORA2 Streptococcus agalactiae CCUG 44077: Transport, extracellular (part 3 of 3)
Organism: Streptococcus agalactiae CCUG 44077
461 reactions and 114 genes.

- N-Hydroxylated Phenacetin [cytosol] → N-Hydroxylated Phenacetin [extracellular space]. beta-glucuronidase reaction product export N-Hydroxylated Phenacetin, no gene assigned.
- O2 [extracellular space] → O2 [cytosol]. O2 transport in via diffusion, no gene assigned.
- O-Desmethylepigalantamine Glucuronide [extracellular space] → O-Desmethylepigalantamine Glucuronide [cytosol]. transport of D-Glucuronate O-Desmethylepigalantamine Glucuronide, encoded by 1154817.3.2034_58.peg.
- O-Desmethylepigalantamine [cytosol] → O-Desmethylepigalantamine [extracellular space]. beta-glucuronidase reaction product export O-Desmethylepigalantamine, no gene assigned.
- O-Desmethylgalantamine Glucuronide [extracellular space] → O-Desmethylgalantamine Glucuronide [cytosol]. transport of D-Glucuronate O-Desmethylgalantamine Glucuronide, encoded by 1154817.3.2034_58.peg.
- O-Desmethylgalantamine [cytosol] → O-Desmethylgalantamine [extracellular space]. beta-glucuronidase reaction product export O-Desmethylgalantamine, no gene assigned.
- Etravarine Monohydroxylated Glucuronide (M7) [extracellular space] → Etravarine Monohydroxylated Glucuronide (M7) [cytosol]. transport of D-Glucuronate Etravarine Monohydroxylated Glucuronide (M7), encoded by 1154817.3.2034_58.peg.
- Etravarine Monohydroxylated (M1, M2, M3) [cytosol] → Etravarine Monohydroxylated (M1, M2, M3) [extracellular space]. beta-glucuronidase reaction product export Etravarine Monohydroxylated (M1  M2  M3), no gene assigned.
- Phenobarbital O-Glucuronide [extracellular space] → Phenobarbital O-Glucuronide [cytosol]. transport of D-Glucuronate Phenobarbital O-Glucuronide, encoded by 1154817.3.2034_58.peg.
- P-Hydroxyphenobarbital [cytosol] → P-Hydroxyphenobarbital [extracellular space]. beta-glucuronidase reaction product export P-Hydroxyphenobarbital, no gene assigned.
- H+ [extracellular space] + L-phenylalanine [extracellular space] ⇌ H+ [cytosol] + L-phenylalanine [cytosol]. L-phenylalanine reversible transport via proton symport, no gene assigned.
- 3-(3-Hydroxyphenyl)Propionate Glucuronide [extracellular space] → 3-(3-Hydroxyphenyl)Propionate Glucuronide [cytosol]. transport of D-Glucuronate 3-(3-hydroxyphenyl)propionate glucuronide, encoded by 1154817.3.2034_58.peg.
- p-hydroxyphenylpropionic acid [cytosol] → p-hydroxyphenylpropionic acid [extracellular space]. beta-glucuronidase reaction product export 3-(3-hydroxyphenyl)propionate, no gene assigned.
- Phenacetin Glucuronide [extracellular space] → Phenacetin Glucuronide [cytosol]. transport of D-Glucuronate Phenacetin Glucuronide, encoded by 1154817.3.2034_58.peg.
- ATP [cytosol] + H2O [cytosol] + phosphate [extracellular space] → ADP [cytosol] + H+ [cytosol] + 2 phosphate [cytosol]. phosphate transport via ABC system (EC 3.6.3.27), encoded by (SAG0070_RS115420 or SAG0070_RS114380) and (SAG0070_RS114375 or SAG0070_RS115425) and (SAG0070_RS115410 or SAG0070_RS114390 or SAG0070_RS114395) and (SAG0070_RS115415 or SAG0070_RS114385).
- ATP [cytosol] + H2O [cytosol] + (R)-Pantothenate [extracellular space] → ADP [cytosol] + H+ [cytosol] + phosphate [cytosol] + (R)-Pantothenate [cytosol]. Pantothenate transport via ECF transporter, no gene assigned.
- Probenecid Acyl Beta-D-Glucuronide [extracellular space] → Probenecid Acyl Beta-D-Glucuronide [cytosol]. transport of D-Glucuronate Probenecid Acyl Beta-D-Glucuronide, encoded by 1154817.3.2034_58.peg.
- Probenecid [cytosol] → Probenecid [extracellular space]. beta-glucuronidase reaction product export Probenecid, no gene assigned.
- Prontosil Glucuronide [extracellular space] → Prontosil Glucuronide [cytosol]. transport of D-Glucuronate Prontosil Glucuronide, encoded by 1154817.3.2034_58.peg.
- Prontosil [cytosol] → Prontosil [extracellular space]. beta-glucuronidase reaction product export Prontosil, no gene assigned.
- Propranolol Glucuronide [extracellular space] → Propranolol Glucuronide [cytosol]. transport of D-Glucuronate Propranolol Glucuronide, encoded by 1154817.3.2034_58.peg.
- Propranolol [cytosol] → Propranolol [extracellular space]. beta-glucuronidase reaction product export Propranolol, no gene assigned.
- ATP [cytosol] + H2O [cytosol] + L-proline [extracellular space] → ADP [cytosol] + H+ [cytosol] + phosphate [cytosol] + L-proline [cytosol]. L-proline transport via ABC system, encoded by SAG0070_RS116910 or SAG0070_RS0111095.
- Paroxetine Mii Glucuronide [extracellular space] → Paroxetine Mii Glucuronide [cytosol]. transport of D-Glucuronate Paroxetine Mii Glucuronide, encoded by 1154817.3.2034_58.peg.
- Paroxetine Mii [cytosol] → Paroxetine Mii [extracellular space]. beta-glucuronidase reaction product export Paroxetine Mii, no gene assigned.
- Paroxetine Mi Glucuronide [extracellular space] → Paroxetine Mi Glucuronide [cytosol]. transport of D-Glucuronate Paroxetine Mi Glucuronide, encoded by 1154817.3.2034_58.peg.
- Paroxetine Mi [cytosol] → Paroxetine Mi [extracellular space]. beta-glucuronidase reaction product export Paroxetine Mi, no gene assigned.
- ATP [cytosol] + H2O [cytosol] + Putrescine [extracellular space] → ADP [cytosol] + H+ [cytosol] + phosphate [cytosol] + Putrescine [cytosol]. Putrescine-ABC transport (EC 3.6.3.31), encoded by unknown gene and SAG0070_RS114815 and SAG0070_RS114825 and SAG0070_RS114820 and SAG0070_RS114810 and unknown genes.
- pitavastatin-glucuronide [extracellular space] → pitavastatin-glucuronide [cytosol]. transport of D-Glucuronate pitavastatin-glucuronide, encoded by 1154817.3.2034_58.peg.
- pitavastatin [cytosol] → pitavastatin [extracellular space]. beta-glucuronidase reaction product export pitavastatin, no gene assigned.
- pravastatin glucuronide [extracellular space] → pravastatin glucuronide [cytosol]. transport of D-Glucuronate pravastatin glucuronide, encoded by 1154817.3.2034_58.peg.
- pravastatin [cytosol] → pravastatin [extracellular space]. beta-glucuronidase reaction product export pravastatin, no gene assigned.
- Lactam N-Glucuronide Of R406 [extracellular space] → Lactam N-Glucuronide Of R406 [cytosol]. transport of D-Glucuronate Lactam N-Glucuronide Of R406, encoded by 1154817.3.2034_58.peg.
- R406 [cytosol] → R406 [extracellular space]. beta-glucuronidase reaction product export R406, no gene assigned.
- Glucuronide R529 [extracellular space] → Glucuronide R529 [cytosol]. transport of D-Glucuronate Glucuronide R529, encoded by 1154817.3.2034_58.peg.
- R529 [cytosol] → R529 [extracellular space]. beta-glucuronidase reaction product export R529, no gene assigned.
- regorafenib-N-ß-glucuronide [extracellular space] → regorafenib-N-ß-glucuronide [cytosol]. Transport of regorafenib-glucuronide, encoded by 1154817.3.2034_58.peg.
- Regorafenib [cytosol] → Regorafenib [extracellular space]. beta-glucuronidase reaction product export regorafenib, no gene assigned.
- Repaglinide Acyl-Beta-D-Glucuronide [extracellular space] → Repaglinide Acyl-Beta-D-Glucuronide [cytosol]. transport of D-Glucuronate Repaglinide Acyl-Beta-D-Glucuronide, encoded by 1154817.3.2034_58.peg.
- Repaglinide [cytosol] → Repaglinide [extracellular space]. beta-glucuronidase reaction product export Repaglinide, no gene assigned.
- H+ [extracellular space] + Riboflavin [extracellular space] ⇌ H+ [cytosol] + Riboflavin [cytosol]. riboflavin transport in via proton symport reversible, encoded by SAG0070_RS113405.
- SKF 104557 Carbamyl Glucuronide [extracellular space] → SKF 104557 Carbamyl Glucuronide [cytosol]. transport of D-Glucuronate SKF 104557 Carbamyl Glucuronide, encoded by 1154817.3.2034_58.peg.
- SKF 104557 (N-Despropyl Ropinirole) [cytosol] → SKF 104557 (N-Despropyl Ropinirole) [extracellular space]. beta-glucuronidase reaction product export SKF 104557  (N-Despropyl Ropinirole), no gene assigned.
- SKF 96990 Glucuronide [extracellular space] → SKF 96990 Glucuronide [cytosol]. transport of D-Glucuronate SKF 96990 Glucuronide, encoded by 1154817.3.2034_58.peg.
- SKF 96990 [cytosol] → SKF 96990 [extracellular space]. beta-glucuronidase reaction product export SKF 96990, no gene assigned.
- SKF 89124 Glucuronide [extracellular space] → SKF 89124 Glucuronide [cytosol]. transport of D-Glucuronate SKF 89124 Glucuronide, encoded by 1154817.3.2034_58.peg.
- Hydroxy Ropinirole [cytosol] → Hydroxy Ropinirole [extracellular space]. beta-glucuronidase reaction product export Hydroxy Ropinirole, no gene assigned.
- rosuvastatin-glucuronide [extracellular space] → rosuvastatin-glucuronide [cytosol]. transport of D-Glucuronate rosuvastatin-glucuronide, encoded by 1154817.3.2034_58.peg.
- rosuvastatin [cytosol] → rosuvastatin [extracellular space]. beta-glucuronidase reaction product export rosuvastatin, no gene assigned.
- R-6-Hydroxywarfarin Glucuronate [extracellular space] → R-6-Hydroxywarfarin Glucuronate [cytosol]. transport of D-Glucuronate R-6-Hydroxywarfarin Glucuronate, encoded by 1154817.3.2034_58.peg.
- R-6-Hydroxywarfarin [cytosol] → R-6-Hydroxywarfarin [extracellular space]. beta-glucuronidase reaction product export R-6-Hydroxywarfarin, no gene assigned.
- R-7-Hydroxy Warfarin Glucuronate [extracellular space] → R-7-Hydroxy Warfarin Glucuronate [cytosol]. transport of D-Glucuronate R-7-Hydroxy Warfarin Glucuronate, encoded by 1154817.3.2034_58.peg.
- R-7-Hydroxywarfarin [cytosol] → R-7-Hydroxywarfarin [extracellular space]. beta-glucuronidase reaction product export R-7-Hydroxywarfarin, no gene assigned.
- R-8-Hydroxywarfarin Glucuronate [extracellular space] → R-8-Hydroxywarfarin Glucuronate [cytosol]. transport of D-Glucuronate R-8-Hydroxywarfarin Glucuronate, encoded by 1154817.3.2034_58.peg.
- R-8-Hydroxywarfarin [cytosol] → R-8-Hydroxywarfarin [extracellular space]. beta-glucuronidase reaction product export R-8-Hydroxywarfarin, no gene assigned.
- Phosphoenolpyruvate [cytosol] + Salicin [extracellular space] → Pyruvate [cytosol] + Salicin 6-phosphate [cytosol]. salicin transport via PEP:Pyr PTS, encoded by SAG0070_RS112170 and (SAG0070_RS118555 or SAG0070_RS112020) and (SAG0070_RS112020 or SAG0070_RS118555) and unknown gene and (SAG0070_RS112020 or SAG0070_RS118555).
- Phosphoenolpyruvate [cytosol] + D-glucitol [extracellular space] → Pyruvate [cytosol] + D-Sorbitol 6-phosphate [cytosol]. D sorbitol transport via PEPPyr PTS, encoded by SAG0070_RS112170 and unknown genes.
- Sb-611855 (Intermediate Of M3) [cytosol] → Sb-611855 (Intermediate Of M3) [extracellular space]. beta-glucuronidase reaction product export Sb-611855 (Intermediate Of M3), no gene assigned.
- Sb_Y (Intermediate Of M4) [cytosol] → Sb_Y (Intermediate Of M4) [extracellular space]. beta-glucuronidase reaction product export Sb_Y (Intermediate Of M4), no gene assigned.
- SCH 488128 [extracellular space] → SCH 488128 [cytosol]. transport of D-Glucuronate SCH 488128, encoded by 1154817.3.2034_58.peg.
- SCH 57871 Glucuronide [extracellular space] → SCH 57871 Glucuronide [cytosol]. transport of D-Glucuronate SCH 57871 Glucuronide, encoded by 1154817.3.2034_58.peg.
- SCH 57871 [cytosol] → SCH 57871 [extracellular space]. beta-glucuronidase reaction product export SCH 57871, no gene assigned.
- H+ [extracellular space] + L-serine [extracellular space] ⇌ H+ [cytosol] + L-serine [cytosol]. L-serine reversible transport via proton symport, no gene assigned.
- Nw 1689 Acyl Glucuronide [extracellular space] → Nw 1689 Acyl Glucuronide [cytosol]. transport of D-Glucuronate Nw 1689 Acyl Glucuronide, encoded by 1154817.3.2034_58.peg.
- Nw 1689 (N-Dealkylated Safinamide) [cytosol] → Nw 1689 (N-Dealkylated Safinamide) [extracellular space]. beta-glucuronidase reaction product export Nw 1689 (N-Dealkylated Safinamide), no gene assigned.
- Sulfathiazole Glucuronide [extracellular space] → Sulfathiazole Glucuronide [cytosol]. transport of D-Glucuronate Sulfathiazole Glucuronide, encoded by 1154817.3.2034_58.peg.
- Sulfathiazole [cytosol] → Sulfathiazole [extracellular space]. beta-glucuronidase reaction product export Sulfathiazole, no gene assigned.
- simvastatin-acyl-glucuronide [extracellular space] → simvastatin-acyl-glucuronide [cytosol]. transport of D-Glucuronate simvastatin-acyl-glucuronide, encoded by 1154817.3.2034_58.peg.
- 2-Sulfamoylacetylphenol Glucuronide [extracellular space] → 2-Sulfamoylacetylphenol Glucuronide [cytosol]. transport of D-Glucuronate 2-Sulfamoylacetylphenol Glucuronide, encoded by 1154817.3.2034_58.peg.
- 2-Sulfamoylacetylphenol [cytosol] → 2-Sulfamoylacetylphenol [extracellular space]. beta-glucuronidase reaction product export 2-Sulfamoylacetylphenol, no gene assigned.
- simvastatin dihydroxy acid form [cytosol] → simvastatin dihydroxy acid form [extracellular space]. beta-glucuronidase reaction product export simvastatin dihydroxy acid form, no gene assigned.
- SN38 glucuronide [extracellular space] → SN38 glucuronide [cytosol]. transport of D-Glucuronate SN38 glucuronide, encoded by 1154817.3.2034_58.peg.
- SN-38 [cytosol] → SN-38 [extracellular space]. beta-glucuronidase reaction product export SN-38 (active metabolite of irinotecan), no gene assigned.
- H+ [extracellular space] + sulfate [extracellular space] ⇌ H+ [cytosol] + sulfate [cytosol]. sulfate transport in via proton symport, no gene assigned.
- ATP [cytosol] + H2O [cytosol] + Spermidine [extracellular space] → ADP [cytosol] + H+ [cytosol] + phosphate [cytosol] + Spermidine [cytosol]. spermidine transport via ABC system (EC 3.6.3.31), encoded by unknown gene and SAG0070_RS114815 and SAG0070_RS114825 and SAG0070_RS114820 and unknown genes and SAG0070_RS114810.
- Sulfinpyrazone Glucuronide [extracellular space] → Sulfinpyrazone Glucuronide [cytosol]. transport of D-Glucuronate Sulfinpyrazone Glucuronide, encoded by 1154817.3.2034_58.peg.
- Sulfinpyrazone Sulfone Glucuronide [extracellular space] → Sulfinpyrazone Sulfone Glucuronide [cytosol]. transport of D-Glucuronate Sulfinpyrazone Sulfone Glucuronide, encoded by 1154817.3.2034_58.peg.
- Sulfinpyrazone Sulfone [cytosol] → Sulfinpyrazone Sulfone [extracellular space]. beta-glucuronidase reaction product export Sulfinpyrazone Sulfone, no gene assigned.
- Sulfinpyrazone [cytosol] → Sulfinpyrazone [extracellular space]. beta-glucuronidase reaction product export Sulfinpyrazone, no gene assigned.
- Sitagliptin M3 (Ether Glucuronide Conjugate Of A Hydroxylated Derivative) [extracellular space] → Sitagliptin M3 (Ether Glucuronide Conjugate Of A Hydroxylated Derivative) [cytosol]. transport of D-Glucuronate Sitagliptin M3 (Ether Glucuronide Conjugate Of A Hydroxylated Derivative), encoded by 1154817.3.2034_58.peg.
- Sitagliptin M4 (N-Carbomyl Glucuronide Conjugate) [extracellular space] → Sitagliptin M4 (N-Carbomyl Glucuronide Conjugate) [cytosol]. transport of D-Glucuronate Sitagliptin M4 (N-Carbomyl Glucuronide Conjugate), encoded by 1154817.3.2034_58.peg.
- Sitagliptin [cytosol] → Sitagliptin [extracellular space]. beta-glucuronidase reaction product export Sitagliptin, no gene assigned.
- Succinate [cytosol] ⇌ Succinate [extracellular space]. Succinate transport via diffusion, no gene assigned.
- Phosphoenolpyruvate [cytosol] + Sucrose [extracellular space] → Pyruvate [cytosol] + Sucrose 6-phosphate [cytosol]. sucrose transport via PEP:Pyr PTS (EC 2.7.1.69), encoded by SAG0070_RS112170 and SAG0070_RS120495 and unknown gene and SAG0070_RS120495.
- S-4-Hydroxywarfarin Glucuronate [extracellular space] → S-4-Hydroxywarfarin Glucuronate [cytosol]. transport of D-Glucuronate S-4-Hydroxywarfarin Glucuronate, encoded by 1154817.3.2034_58.peg.
- S-4-Hydroxywarfarin [cytosol] → S-4-Hydroxywarfarin [extracellular space]. beta-glucuronidase reaction product export S-4-Hydroxywarfarin, no gene assigned.
- S-6-Hydroxywarfarin Glucuronate [extracellular space] → S-6-Hydroxywarfarin Glucuronate [cytosol]. transport of D-Glucuronate S-6-Hydroxywarfarin Glucuronate, encoded by 1154817.3.2034_58.peg.
- S-6-Hydroxywarfarin [cytosol] → S-6-Hydroxywarfarin [extracellular space]. beta-glucuronidase reaction product export S-6-Hydroxywarfarin, no gene assigned.
- N-(2-Methyl-3-Chlorophenyl)-Anthranilic Acid [extracellular space] → N-(2-Methyl-3-Chlorophenyl)-Anthranilic Acid [cytosol]. transport of D-Glucuronate N-(2-Methyl-3-Chlorophenyl)-Anthranilic Acid, encoded by 1154817.3.2034_58.peg.
- Troglitazone Glucuronide [extracellular space] → Troglitazone Glucuronide [cytosol]. transport of D-Glucuronate Troglitazone Glucuronide, encoded by 1154817.3.2034_58.peg.
- Troglitazone [cytosol] → Troglitazone [extracellular space]. beta-glucuronidase reaction product export Troglitazone, no gene assigned.
- ATP [cytosol] + H2O [cytosol] + Thiamin [extracellular space] → ADP [cytosol] + H+ [cytosol] + phosphate [cytosol] + Thiamin [cytosol]. thiamine transport via ABC system, encoded by SAG0070_RS0111280 and unknown gene and SAG0070_RS112245.
- H+ [extracellular space] + L-threonine [extracellular space] ⇌ H+ [cytosol] + L-threonine [cytosol]. L-threonine reversible transport via proton symport, no gene assigned.
- thiomethyl-sulphoxide-conjugate-acetaminophen [cytosol] → thiomethyl-sulphoxide-conjugate-acetaminophen [extracellular space]. beta-glucuronidase reaction product export thiomethyl-sulphoxide-conjugate-acetaminophen, no gene assigned.
- Tolfenamic Acid 1A [cytosol] → Tolfenamic Acid 1A [extracellular space]. beta-glucuronidase reaction product export Tolfenamic Acid 1A, no gene assigned.
- Tolfenamic Acid 1B [cytosol] → Tolfenamic Acid 1B [extracellular space]. beta-glucuronidase reaction product export Tolfenamic Acid 1B, no gene assigned.
- Tolfenamic Acid 1X [cytosol] → Tolfenamic Acid 1X [extracellular space]. beta-glucuronidase reaction product export Tolfenamic Acid 1X, no gene assigned.
- Tolfenamic Acid 2A [cytosol] → Tolfenamic Acid 2A [extracellular space]. beta-glucuronidase reaction product export Tolfenamic Acid 2A, no gene assigned.
- Tolfenamic Acid 2 [cytosol] → Tolfenamic Acid 2 [extracellular space]. beta-glucuronidase reaction product export Tolfenamic Acid 2, no gene assigned.
- Tolfenamic Acid 3 [cytosol] → Tolfenamic Acid 3 [extracellular space]. beta-glucuronidase reaction product export Tolfenamic Acid 3, no gene assigned.
- Tolfenamic Acid 4 [cytosol] → Tolfenamic Acid 4 [extracellular space]. beta-glucuronidase reaction product export Tolfenamic Acid 4, no gene assigned.
- N-(2-Hydroxymethyl-3-Chlorophenyl)-Anthranilic Acid [extracellular space] → N-(2-Hydroxymethyl-3-Chlorophenyl)-Anthranilic Acid [cytosol]. transport of D-Glucuronate N-(2-Hydroxymethyl-3-Chlorophenyl)-Anthranilic Acid, encoded by 1154817.3.2034_58.peg.
- N-(2-Hydroxymethyl-3-Chloro-4-Hydroxyphenyl)-Anthranilic Acid [extracellular space] → N-(2-Hydroxymethyl-3-Chloro-4-Hydroxyphenyl)-Anthranilic Acid [cytosol]. transport of D-Glucuronate N-(2-Hydroxymethyl-3-Chloro-4-Hydroxyphenyl)-Anthranilic Acid, encoded by 1154817.3.2034_58.peg.
- N-(2-Formyl-3-Chlorophenyl) Anthranilic Acid [extracellular space] → N-(2-Formyl-3-Chlorophenyl) Anthranilic Acid [cytosol]. transport of D-Glucuronate N-(2-Formyl-3-Chlorophenyl) Anthranilic Acid, encoded by 1154817.3.2034_58.peg.
- Tolfenamic Acid M4A [extracellular space] → Tolfenamic Acid M4A [cytosol]. transport of D-Glucuronate Tolfenamic Acid M4A, encoded by 1154817.3.2034_58.peg.
- N-(2-Methyl-3- Chloro-4-Hydroxyphenyl)-Anthranilic Acid [extracellular space] → N-(2-Methyl-3- Chloro-4-Hydroxyphenyl)-Anthranilic Acid [cytosol]. transport of D-Glucuronate N-(2-Methyl-3- Chloro-4-Hydroxyphenyl)-Anthranilic Acid, encoded by 1154817.3.2034_58.peg.
- Tolfenamic Acid M5A [extracellular space] → Tolfenamic Acid M5A [cytosol]. transport of D-Glucuronate Tolfenamic Acid M5A, encoded by 1154817.3.2034_58.peg.
- Tolfenamic Acid M5B [extracellular space] → Tolfenamic Acid M5B [cytosol]. transport of D-Glucuronate Tolfenamic Acid M5B, encoded by 1154817.3.2034_58.peg.
- N-(2-Carboxy-3-Chlorophenyl)-Anthranilic Acid [extracellular space] → N-(2-Carboxy-3-Chlorophenyl)-Anthranilic Acid [cytosol]. transport of D-Glucuronate N-(2-Carboxy-3-Chlorophenyl)-Anthranilic Acid, encoded by 1154817.3.2034_58.peg.
- N-(2-Methyl-3-Chloro-4-Metoxyphenyl)-Anthranilic Acid [extracellular space] → N-(2-Methyl-3-Chloro-4-Metoxyphenyl)-Anthranilic Acid [cytosol]. transport of D-Glucuronate N-(2-Methyl-3-Chloro-4-Metoxyphenyl)-Anthranilic Acid, encoded by 1154817.3.2034_58.peg.
- Tolfenamic Acid [cytosol] → Tolfenamic Acid [extracellular space]. beta-glucuronidase reaction product export Tolfenamic Acid, no gene assigned.
- Telmisartan Glucuronide [extracellular space] → Telmisartan Glucuronide [cytosol]. transport of D-Glucuronate Telmisartan Glucuronide, encoded by 1154817.3.2034_58.peg.
- Telmisartan [cytosol] → Telmisartan [extracellular space]. beta-glucuronidase reaction product export Telmisartan, no gene assigned.
- thiomethyl-conjugate-acetaminophen [cytosol] → thiomethyl-conjugate-acetaminophen [extracellular space]. beta-glucuronidase reaction product export thiomethyl-conjugate-acetaminophen, no gene assigned.
- Tolcapone N-Acetyl Amino Glucuronide [extracellular space] → Tolcapone N-Acetyl Amino Glucuronide [cytosol]. transport of D-Glucuronate Tolcapone N-Acetyl Amino Glucuronide, encoded by 1154817.3.2034_58.peg.
- Tolcapone N-Acetyl Amino Metabolite [cytosol] → Tolcapone N-Acetyl Amino Metabolite [extracellular space]. beta-glucuronidase reaction product export Tolcapone N-Acetyl Amino Metabolite, no gene assigned.
- Tolcapone Amine Glucuronide [extracellular space] → Tolcapone Amine Glucuronide [cytosol]. transport of D-Glucuronate Tolcapone Amine Glucuronide, encoded by 1154817.3.2034_58.peg.
- Tolcapone Amine Derivative [cytosol] → Tolcapone Amine Derivative [extracellular space]. beta-glucuronidase reaction product export Tolcapone Amine Derivative, no gene assigned.
- Tolcapone 3-Beta-D-Glucuronide [extracellular space] → Tolcapone 3-Beta-D-Glucuronide [cytosol]. transport of D-Glucuronate Tolcapone 3-Beta-D-Glucuronide, encoded by 1154817.3.2034_58.peg.
- Tolcapone [cytosol] → Tolcapone [extracellular space]. beta-glucuronidase reaction product export Tolcapone?è, no gene assigned.
- Tempol Hydroxylamine [cytosol] → Tempol Hydroxylamine [extracellular space]. beta-glucuronidase reaction product export Tempol Hydroxylamine, no gene assigned.
- Tempol 1-O-Glucuronide And 4-O-Glucoside [extracellular space] → Tempol 1-O-Glucuronide And 4-O-Glucoside [cytosol]. transport of D-Glucuronate Tempol 1-O-Glucuronide And 4-O-Glucoside, encoded by 1154817.3.2034_58.peg.
- Tempol 4-O-Glucuronide [extracellular space] → Tempol 4-O-Glucuronide [cytosol]. transport of D-Glucuronate Tempol 4-O-Glucuronide, encoded by 1154817.3.2034_58.peg.
- Tempol 4-O-Glucoside [cytosol] → Tempol 4-O-Glucoside [extracellular space]. beta-glucuronidase reaction product export Tempol 4-O-Glucoside, no gene assigned.
- Phosphoenolpyruvate [cytosol] + Trehalose [extracellular space] → Pyruvate [cytosol] + alpha,alpha-Trehalose 6-phosphate [cytosol]. trehalose transport via PEP:Pyr PTS (EC 2.7.1.69), encoded by SAG0070_RS115990 and unknown gene and SAG0070_RS112170 and SAG0070_RS115990.
- H+ [extracellular space] + L-tryptophan [extracellular space] ⇌ H+ [cytosol] + L-tryptophan [cytosol]. L-tryptophan reversible transport via proton symport, no gene assigned.
- thiomethyl-sulphoxide-acetaminophen-glucuronide [extracellular space] → thiomethyl-sulphoxide-acetaminophen-glucuronide [cytosol]. transport of D-Glucuronate thiomethyl-sulphoxide-acetaminophen-glucuronide, encoded by 1154817.3.2034_58.peg.
- H+ [extracellular space] + L-tyrosine [extracellular space] ⇌ H+ [cytosol] + L-tyrosine [cytosol]. L-tyrosine reversible transport via proton symport, no gene assigned.
- H+ [extracellular space] + uracil [extracellular space] → H+ [cytosol] + uracil [cytosol]. uracil transport in via proton symport, encoded by SAG0070_RS114970 or WP_025194653.1.
- ATP [cytosol] + H2O [cytosol] + L-valine [extracellular space] → ADP [cytosol] + H+ [cytosol] + phosphate [cytosol] + L-valine [cytosol]. L-valine transport via ABC system, encoded by SAG0070_RS113540 or SAG0070_RS113550 or SAG0070_RS113545 or SAG0070_RS113555.
- H+ [extracellular space] + L-valine [extracellular space] ⇌ H+ [cytosol] + L-valine [cytosol]. L-valine reversible transport via proton symport, encoded by SAG0070_RS112740 or SAG0070_RS120240.
- H+ [extracellular space] + Xanthine [extracellular space] → H+ [cytosol] + Xanthine [cytosol]. xanthine transport in via proton symport, encoded by WP_000671140.1 or SAG0070_RS114695.
- 16-Glucuronide-estriol [extracellular space] → 16-Glucuronide-estriol [cytosol]. Transport of estriol-16-glucuronide, encoded by 1154817.3.2034_58.peg.
- Chloride [extracellular space] ⇌ Chloride [cytosol]. Major Facilitator(MFS) TCDB:2.A.1.14.6, encoded by SAG0070_RS117470 or SAG0070_RS115185.
- 7-Aminoclonazepam [extracellular space] ⇌ 7-Aminoclonazepam [cytosol]. 7-Aminoclonazepam transport, reversible, hypothetical reaction, no gene assigned.
- 7-Amino Nitrozepam [extracellular space] ⇌ 7-Amino Nitrozepam [cytosol]. 7-Amino Nitrozepam transport, reversible, hypothetical reaction, no gene assigned.
- Clonazepam [extracellular space] ⇌ Clonazepam [cytosol]. Clonazepam transport, reversible, hypothetical reaction, no gene assigned.
- Nitrosochloramphenicol [extracellular space] ⇌ Nitrosochloramphenicol [cytosol]. Nitrosochloramphenicol transport, reversible, hypothetical reaction, no gene assigned.
- Nitrazepam, Benzalin, Neozepam [extracellular space] ⇌ Nitrazepam, Benzalin, Neozepam [cytosol]. Nitrazepam transport, reversible, hypothetical reaction, no gene assigned.
- Cadmium [cytosol] + H+ [extracellular space] + potassium [extracellular space] ⇌ Cadmium [extracellular space] + H+ [cytosol] + potassium [cytosol]. cadmium transport out via antiport, reversible, encoded by SAG0070_RS114010.
- potassium [extracellular space] ⇌ potassium [cytosol]. potassium transport via uniport reversible (facilitated diffusion), no gene assigned.
- H+ [extracellular space] + potassium [cytosol] → H+ [cytosol] + potassium [extracellular space]. potassium proton antiporter irreversible, encoded by (SAG0070_RS120210 or SAG0070_RS117960) or (SAG0070_RS117955 or SAG0070_RS120215).
- H+ [extracellular space] + potassium [extracellular space] + Zinc [cytosol] ⇌ H+ [cytosol] + potassium [cytosol] + Zinc [extracellular space]. Zinc transport out via antiport, encoded by SAG0070_RS114010.
- ATP [cytosol] + H2O [cytosol] + Zinc [extracellular space] → ADP [cytosol] + H+ [cytosol] + phosphate [cytosol] + Zinc [cytosol]. zinc transport via ABC system (EC 3.6.3.5), encoded by SAG0070_RS119445 and unknown gene and SAG0070_RS119440.
- Chloramphenicol [cytosol] → Chloramphenicol [extracellular space]. beta-glucuronidase reaction product export Chloramphenicol, no gene assigned.
- Chloramphenicol [extracellular space] ⇌ Chloramphenicol [cytosol]. Chloramphenicol transport, reversible, hypothetical reaction, no gene assigned.
- ATP [cytosol] + Cu2+ [extracellular space] + H2O [cytosol] → ADP [cytosol] + Cu2+ [cytosol] + H+ [cytosol] + phosphate [cytosol]. Copper transport via ABC system (EC 3.6.3.4), encoded by SAG0070_RS118955.
- ATP [cytosol] + Cu2+ [cytosol] + H2O [cytosol] → ADP [cytosol] + Cu2+ [extracellular space] + H+ [cytosol] + phosphate [cytosol]. Copper export via ATPase (EC 3.6.3, 3.6.3.4), encoded by SAG0070_RS118955.
- Hesperetin 3-O-Glucuronide (Aglycone Of Hesperidin) [extracellular space] → Hesperetin 3-O-Glucuronide (Aglycone Of Hesperidin) [cytosol]. transport of D-Glucuronate Hesperetin 3-O-Glucuronide (Aglycone Of Hesperidin), encoded by 1154817.3.2034_58.peg.
- Hesperetin 3-O-Glucuronide (Aglycone Of Hesperidin) [cytosol] → Hesperetin 3-O-Glucuronide (Aglycone Of Hesperidin) [extracellular space]. beta-glucuronidase reaction product export Hesperetin 3-O-Glucuronide (Aglycone Of Hesperidin), no gene assigned.
- Hesperetin 7-O-Glucuronide (Aglycone Of Hesperidin) [extracellular space] → Hesperetin 7-O-Glucuronide (Aglycone Of Hesperidin) [cytosol]. transport of D-Glucuronate Hesperetin 7-O-Glucuronide (Aglycone Of Hesperidin), encoded by 1154817.3.2034_58.peg.
- Hesperetin 7-O-Glucuronide (Aglycone Of Hesperidin) [cytosol] → Hesperetin 7-O-Glucuronide (Aglycone Of Hesperidin) [extracellular space]. beta-glucuronidase reaction product export Hesperetin 7-O-Glucuronide (Aglycone Of Hesperidin), no gene assigned.
- ATP [cytosol] + H2O [cytosol] + magnesium [extracellular space] → ADP [cytosol] + H+ [cytosol] + magnesium [cytosol] + phosphate [cytosol]. magnesium transport via ABC system (EC 3.6.3.2), no gene assigned.
- magnesium [cytosol] ⇌ magnesium [extracellular space]. magnesium transport in/out via permease (no H+), encoded by (QOR44_RS08320 [WP_000812124.1] or QOR44_RS04195 [WP_000634649.1]) or (SAG0070_RS117920 or SAG0070_RS112425 or SAG0070_RS120565).
- ATP [cytosol] + H2O [cytosol] + D-ribose [cytosol] → ADP [cytosol] + H+ [cytosol] + phosphate [cytosol] + D-ribose [extracellular space]. D-ribose transport out via ABC system, encoded by SAG0070_RS113735 and SAG0070_RS113720 and SAG0070_RS113730 and SAG0070_RS113725.
- ATP [cytosol] + H2O [cytosol] + D-ribose [extracellular space] → ADP [cytosol] + H+ [cytosol] + phosphate [cytosol] + D-ribose [cytosol]. D-ribose transport via ABC system (EC 3.6.3.17), encoded by SAG0070_RS113720 and SAG0070_RS113730 and SAG0070_RS113725 and SAG0070_RS113735.
- N-(2-Methyl-3-Chloro-5-Hydroxyphenyl)-Anthranilic Acid [extracellular space] → N-(2-Methyl-3-Chloro-5-Hydroxyphenyl)-Anthranilic Acid [cytosol]. transport of D-Glucuronate N-(2-Methyl-3-Chloro-5-Hydroxyphenyl)-Anthranilic Acid, encoded by 1154817.3.2034_58.peg.
- N-(2-Methyl-3-Chloro-5-Hydroxyphenyl)-Anthranilic Acid [cytosol] → N-(2-Methyl-3-Chloro-5-Hydroxyphenyl)-Anthranilic Acid [extracellular space]. beta-glucuronidase reaction product export N-(2-Methyl-3-Chloro-5-Hydroxyphenyl)-Anthranilic Acid, no gene assigned.